# Histidine metabolism - Halobacterium sp. BOL4-2
KEGG pathway habo00340
Organism: Halobacterium sp. BOL4-2 (Prokaryotes > Archaea > Methanobacteriota > Halobacterium)
Genes are placed on KEGG's reference pathway by orthology. The organism may not use every step.
Only part of this genome's gene assignments is listed here.
Class: Metabolism > Amino acid metabolism

Histidine degradation, histidine => N-formiminoglutamate => glutamate (module M00045, complete in this genome)
1. L-Histidine => Urocanate. L-Histidine <=> Urocanate + Ammonia (R01168, EC 4.3.1.3). Catalysed by histidine ammonia-lyase: hutH (JRZ79_04730).
2. Urocanate => 4-Imidazolone-5-propanoate. 4-Imidazolone-5-propanoate <=> Urocanate + H2O (R02914, EC 4.2.1.49). Catalysed by urocanate hydratase: hutU (JRZ79_04715).
3. 4-Imidazolone-5-propanoate => N-Formimino-L-glutamate. 4-Imidazolone-5-propanoate + H2O <=> N-Formimino-L-glutamate (R02288, EC 3.5.2.7). Catalysed by imidazolonepropionase: hutI (JRZ79_04725).
4. N-Formimino-L-glutamate => N-Formyl-L-glutamate. Reaction R02286.
5. N-Formyl-L-glutamate => L-Glutamate. Reaction R00525.
- Alternative to steps 4-5: N-Formimino-L-glutamate => L-Glutamate. N-Formimino-L-glutamate + H2O <=> L-Glutamate + Formamide (R02285, EC 3.5.3.8). Catalysed by formiminoglutamase: hutG (JRZ79_04720).

Histidine biosynthesis, PRPP => histidine (module M00026, partly present)
1. 5-Phospho-alpha-D-ribose 1-diphosphate <=> 1-(5-Phospho-D-ribosyl)-ATP. 1-(5-Phospho-D-ribosyl)-ATP + Diphosphate <=> ATP + 5-Phospho-alpha-D-ribose 1-diphosphate (R01071, EC 2.4.2.17). Catalysed by ATP phosphoribosyltransferase: hisG (JRZ79_08790).
2. 1-(5-Phospho-D-ribosyl)-ATP => Phosphoribosyl-AMP. 1-(5-Phospho-D-ribosyl)-ATP + H2O <=> Phosphoribosyl-AMP + Diphosphate (R04035, EC 3.6.1.31). Catalysed by phosphoribosyl-ATP pyrophosphohydrolase: hisE (JRZ79_10340).
3. Phosphoribosyl-AMP => 5-(5-Phospho-D-ribosylaminoformimino)-1-(5-phosphoribosyl)-imidazole-4-carboxamide. Phosphoribosyl-AMP + H2O <=> 5-(5-Phospho-D-ribosylaminoformimino)-1-(5-phosphoribosyl)-imidazole-4-carboxamide (R04037, EC 3.5.4.19). Catalysed by phosphoribosyl-AMP cyclohydrolase: hisI (JRZ79_08945).
4. 5-(5-Phospho-D-ribosylaminoformimino)-1-(5-phosphoribosyl)-imidazole-4-carboxamide <=> N-(5'-Phospho-D-1'-ribulosylformimino)-5-amino-1-(5''-phospho-D-ribosyl)-4-imidazolecarboxamide (R04640, EC 5.3.1.16). Catalysed by phosphoribosylformimino-5-aminoimidazole carboxamide ribotide isomerase: hisA (JRZ79_08990).
5. N-(5'-Phospho-D-1'-ribulosylformimino)-5-amino-1-(5''-phospho-D-ribosyl)-4-imidazolecarboxamide => D-erythro-1-(Imidazol-4-yl)glycerol 3-phosphate. N-(5'-Phospho-D-1'-ribulosylformimino)-5-amino-1-(5''-phospho-D-ribosyl)-4-imidazolecarboxamide + L-Glutamine <=> D-erythro-1-(Imidazol-4-yl)glycerol 3-phosphate + 1-(5'-Phosphoribosyl)-5-amino-4-imidazolecarboxamide + L-Glutamate (R04558, EC 4.3.2.10). Catalysed by imidazole glycerol-phosphate synthase subunit HisF: hisF (JRZ79_03295); imidazole glycerol-phosphate synthase subunit HisH: hisH (JRZ79_08110).
6. D-erythro-1-(Imidazol-4-yl)glycerol 3-phosphate => 3-(Imidazol-4-yl)-2-oxopropyl phosphate. D-erythro-1-(Imidazol-4-yl)glycerol 3-phosphate <=> 3-(Imidazol-4-yl)-2-oxopropyl phosphate + H2O (R03457, EC 4.2.1.19). Catalysed by imidazoleglycerol-phosphate dehydratase: hisB (JRZ79_08995).
7. 3-(Imidazol-4-yl)-2-oxopropyl phosphate <=> L-Histidinol phosphate. L-Histidinol phosphate + 2-Oxoglutarate <=> 3-(Imidazol-4-yl)-2-oxopropyl phosphate + L-Glutamate (R03243, EC 2.6.1.9). Catalysed by histidinol-phosphate aminotransferase: hisC (JRZ79_03975).
8. L-Histidinol phosphate => L-Histidinol. Reaction R03013.
9. L-Histidinol => L-Histidinal. L-Histidinol + NAD+ <=> L-Histidinal + NADH + H+ (R03012, EC 1.1.1.23). Catalysed by histidinol dehydrogenase: hisD (JRZ79_05620).
10. L-Histidinal => L-Histidine. L-Histidinal + H2O + NAD+ <=> L-Histidine + NADH + H+ (R01163, EC 1.1.1.23). Catalysed by histidinol dehydrogenase: hisD.

Further reactions
- Imidazole-4-acetaldehyde => Imidazole-4-acetate. Imidazole-4-acetaldehyde + NAD+ + H2O <=> Imidazole-4-acetate + NADH + H+ (R04065, EC 1.2.1.3). Catalysed by aldehyde dehydrogenase (NAD+): JRZ79_02965, JRZ79_09895.

Modules complete in this genome
- Histidine degradation, histidine => N-formiminoglutamate => glutamate (M00045)
